Starch and sucrose metabolism in Acinetobacter gerneri DSM 14967 = CIP 107464 = MTCC 9824
Subsystem of 1120926.3 (emmamglass/ProbioticsAndWomensHealth), a genome-scale metabolic model of Acinetobacter gerneri DSM 14967 = CIP 107464 = MTCC 9824. It holds 8 reactions and 8 genes.
The model file names no subsystems; reactions are grouped by the subsystem or pathway that their identifiers have in BiGG, VMH, KEGG or MetaCyc, so a group may be only a fragment of its pathway.
The model names genes by KEGG entries, such as now:GBF35_11770. These are probably homologs, not this organism's own genes.

- D-Glucoside + H2O <=> D-Glucose + ROH in the cytosol. D-Glucoside glucohydrolase (EC 3.2.1.21), encoded by now:GBF35_11770 or lxy:O159_27230.
- CELB + H2O <=> 2 beta-D-Glucose in the cytosol. Cellobiose Glucohydrolase (EC 3.2.1.21), encoded by now:GBF35_11770 or lxy:O159_27230.
- beta-D-Glucose 1-phosphate <=> beta-D-Glucose 6-phosphate in the cytosol. beta-D-Glucose 1-phosphate 1,6-phosphomutase (EC 5.4.2.6), encoded by aarg:Aargi30884_05980.
- FRUCTOSE + ATP <=> ADP + H+ + 6-O-phosphonato-beta-D-fructofuranose in the cytosol. Hexokinase (EC 2.7.1.1, 2.7.1.4), encoded by micg:GJV80_01630 or bme:BMEI1779.
- 6-Phosphosucrose + H2O => Sucrose + Phosphate in the cytosol. Sucrose-Phosphatase (EC 3.1.3.24), encoded by nhl:Nhal_2558.
- maltose-6-phosphate + H2O <=> ALPHA-D-GLUCOSE + 6-O-phosphonato-alpha-D-glucopyranose in the cytosol. Maltose-6'-phosphate 6-phosphoglucohydrolase (EC 3.2.1.122), encoded by elp:P12B_c3817.
- Trehalose 6-phosphate + H2O <=> ALPHA-D-GLUCOSE + 6-O-phosphonato-alpha-D-glucopyranose in the cytosol. Alpha,Alpha-Trehalose-6-Phosphate Phosphoglucohydrolase (EC 3.2.1.122), encoded by elp:P12B_c3817.
- UDPglucuronate <=> UDPgalacturonate in the cytosol. UDP glucuronic epimerase (EC 5.1.3.6), encoded by deo:CAY53_10930.